One subsystem of AGORA2 Escherichia coli DEC6D, a genome-scale metabolic model of Escherichia coli DEC6D, version 2.01: 15 reactions and 21 genes.

reaction | equation | compartment | EC | gene rule | PMID
4-amino-5-hydroxymethyl-2-methylpyrimidine synthetase | 5-amino-1-(5-phospho-D-ribosyl)imidazole + H2O -> 4-Amino-5-hydroxymethyl-2-methylpyrimidine + glycolaldehyde + 0.5 O2 + phosphate | cytosol | - | BC03_RS01835 | -
hydroxymethylpyrimidine kinase (ATP) | 4-Amino-5-hydroxymethyl-2-methylpyrimidine + ATP -> 4-Amino-2-methyl-5-phosphomethylpyrimidine + ADP + H+ | cytosol | 2.7.1.49 | BC03_RS10935 | -
phosphomethylpyrimidine kinase | 4-Amino-2-methyl-5-phosphomethylpyrimidine + ATP -> 2-Methyl-4-amino-5-hydroxymethylpyrimidine diphosphate + ADP | cytosol | 2.7.4.7 | 868163.3.2632_18.peg | -
thiamine-phosphate diphosphorylase | 2-Methyl-4-amino-5-hydroxymethylpyrimidine diphosphate + 4-Methyl-5-(2-phosphoethyl)-thiazole + H+ -> Diphosphate + Thiamin monophosphate | cytosol | 2.5.1.3 | BC03_RS01840 | -
Thiamin Phosphatase | H2O + Thiamin monophosphate -> phosphate + Thiamin | cytosol | 3.1.3.1, 3.1.3.100, 3.1.3.2 | - | -
thiamine kinase | ATP + Thiamin -> ADP + H+ + Thiamin monophosphate | cytosol | 2.7.1.89 | BC03_RS16175 or WP_001116592.1 | -
thiamine-phosphate kinase | ATP + Thiamin monophosphate -> ADP + Thiamine diphosphate | cytosol | 2.7.4.16 | BC03_RS19285 or WP_000742109.1 | -
Thiamine-phosphate diphosphorylase | 2-Methyl-4-amino-5-hydroxymethylpyrimidine diphosphate + 4-Methyl-5-[2-(phosphonooxy)ethyl]-1,3-thiazole-2-carboxylate + 2 H+ <-> CO2 + Diphosphate + Thiamin monophosphate | cytosol | - | 868163.3.4679_5.peg | -
thiaminase | H2O + Thiamin -> 4-Amino-5-hydroxymethyl-2-methylpyrimidine + 4-Methyl-5-(2-hydroxyethyl)-thiazole + H+ | cytosol | 3.5.99.2 | WP_000766900.1 or BC03_RS18230 or WP_001237085.1 | -
hydroxyethylthiazole kinase | 4-Methyl-5-(2-hydroxyethyl)-thiazole + ATP -> 4-Methyl-5-(2-phosphoethyl)-thiazole + ADP + H+ | cytosol | 2.7.1.50 | WP_001195638.1 or BC03_RS10930 | -
4-amino-2-methyl-5-phosphomethylpyrimidine synthetase | 5-amino-1-(5-phospho-D-ribosyl)imidazole + H2O + NAD+ -> 4-Amino-2-methyl-5-phosphomethylpyrimidine + 2 Formate + 3 H+ + NADH | cytosol | - | - | -
4-amino-2-methyl-5-phosphomethylpyrimidine synthetase | 5-amino-1-(5-phospho-D-ribosyl)imidazole + S-Adenosyl-L-methionine -> 4-Amino-2-methyl-5-phosphomethylpyrimidine + carbon monoxide + 5-Deoxyadenosine + Formate + 2 H+ + L-methionine | cytosol | - | 868163.3.4680_16.peg | -
tRNA uracil 4-sulfurtransferase | Adenylyl-[ThiS protein] + S-sulfanylcysteine-[IscS protein] + NADPH <-> AMP + HS-[IscS protein] + NADP+ + Thiocarboxy-[ThiS protein] | cytosol | - | 868163.3.673_21.peg | -
Thiazole synthase | 1-deoxy-D-xylulose 5-phosphate + Iminoglycine + Thiocarboxy-[ThiS protein] <-> 2-[(2R,5Z)-2-Carboxy-4-methylthiazol-5(2H)-ylidene]ethyl phosphate + 2 H2O + H+ + [ThiS protein] | cytosol | - | 868163.3.4676.peg | -
thiazole phosphate synthesis | ATP + L-cysteine + 1-deoxy-D-xylulose 5-phosphate + L-tyrosine -> 4-Hydroxy-benzyl alcohol + 4-Methyl-5-(2-phosphoethyl)-thiazole + L-alanine + AMP + CO2 + H2O + H+ + Diphosphate | cytosol | - | BC03_RS01850 and BC03_RS01855 and WP_000577988.1 and unknown genes and BC03_RS01845 | -

Genes: BC03_RS01835, 868163.3.4680_16.peg, 868163.3.4676.peg, WP_001195638.1, BC03_RS10930, BC03_RS10935, 868163.3.2632_18.peg, 868163.3.673_21.peg, BC03_RS01850, BC03_RS01855, WP_000577988.1, BC03_RS01845, BC03_RS16175, WP_001116592.1, WP_000766900.1, BC03_RS18230, WP_001237085.1, BC03_RS19285, WP_000742109.1, BC03_RS01840, 868163.3.4679_5.peg

Subsystem: Thiamine metabolism